Xylene degradation - Streptococcus pneumoniae R6 (avirulent serotype 2)
KEGG pathway spr00622
Organism: Streptococcus pneumoniae R6 (avirulent serotype 2) (Prokaryotes > Bacteria > Bacilli > Streptococcus)
Projected from a reference pathway through KEGG orthologs, so not all of it need apply to this organism.
Class: Metabolism > Xenobiotics biodegradation and metabolism

Reactions
- 4-Methylcatechol => 2-Hydroxy-5-methyl-cis,cis-muconic semialdehyde. 4-Methylcatechol + Oxygen <=> 2-Hydroxy-5-methyl-cis,cis-muconic semialdehyde (R05295, EC 1.13.11.2). Catalysed by catechol 2,3-dioxygenase: spr0066.
- 2-Hydroxy-5-methyl-cis,cis-muconate <=> 2-Oxo-5-methyl-cis-muconate (R05389, EC 5.3.2.6). Catalysed by 4-oxalocrotonate tautomerase: xylH (spr0921).
- 2,3-Dihydroxytoluene => 2-Hydroxy-6-keto-2,4-heptadienoate. 2,3-Dihydroxytoluene + Oxygen <=> 2-Hydroxy-6-keto-2,4-heptadienoate (R04089, EC 1.13.11.2). Catalysed by catechol 2,3-dioxygenase: spr0066.
